# Caprolactam degradation - Rhodococcus sp. D-6
KEGG pathway rhox00930
Organism: Rhodococcus sp. D-6 (Prokaryotes > Bacteria > Actinomycetota > Rhodococcus)
The steps and any description are KEGG's general ones. This genome's genes are matched to them by orthology.
Class: Metabolism > Xenobiotics biodegradation and metabolism

Reactions:
Adipate semialdehyde => Adipate. Adipate semialdehyde + NADP+ + H2O <=> Adipate + NADPH + H+ (R05099, EC 1.2.1.4). Catalysed by NADP-dependent aldehyde dehydrogenase: RBB84_17680.
Adipyl-CoA => 5-Carboxy-2-pentenoyl-CoA. Adipyl-CoA + FAD <=> 5-Carboxy-2-pentenoyl-CoA + FADH2 (R06943, EC 1.3.99.-). Catalysed by acyl-CoA dehydrogenase: RBB84_20185.
5-Carboxy-2-pentenoyl-CoA => (3S)-3-Hydroxyadipyl-CoA. 5-Carboxy-2-pentenoyl-CoA + H2O <=> (3S)-3-Hydroxyadipyl-CoA (R06942, EC 4.2.1.17). Catalysed by enoyl-CoA hydratase: RBB84_04030, RBB84_10835; 3-hydroxyacyl-CoA dehydrogenase / enoyl-CoA hydratase / 3-hydroxybutyryl-CoA epimerase: RBB84_22815.
(3S)-3-Hydroxyadipyl-CoA => 3-Oxoadipyl-CoA. (3S)-3-Hydroxyadipyl-CoA + NAD+ <=> 3-Oxoadipyl-CoA + NADH + H+ (R06941, EC 1.1.1.35). Catalysed by 3-hydroxyacyl-CoA dehydrogenase / enoyl-CoA hydratase / 3-hydroxybutyryl-CoA epimerase: RBB84_22815.
Cyclohexane => Cyclohexanol. Cyclohexane + Oxygen + NADH + H+ <=> Cyclohexanol + NAD+ + H2O (R06945, EC 1.14.15.3). Catalysed by alkane 1-monooxygenase: RBB84_11545, RBB84_15620.
